One subsystem of output (mishakula-group/BioEMMA_article), a genome-scale metabolic model of an organism or community that the file does not name: 20 reactions and 10 genes.

1. L-Tryptophan:2-oxoglutarate aminotransferase, EC 2.6.1.1, 2.6.1.57, 2.6.1.27
   2-Oxoglutarate + L-Tryptophan <=> L-Glutamate + Indolepyruvate  (cytosol)
   Genes: GJPNBCKF_00475 or GJPNBCKF_01743
   KEGG R00684; MetaNetX MNXR104947

2. L-Phenylalanine:2-oxoglutarate aminotransferase, EC 2.6.1.1, 2.6.1.57, 2.6.1.27
   2-Oxoglutarate + L-Phenylalanine <=> L-Glutamate + Phenylpyruvate  (cytosol)
   Genes: GJPNBCKF_00475 or GJPNBCKF_01743
   MetaNetX MNXR102631

3. 5-Hydroxy-L-tryptophan:2-oxoglutarate aminotransferase, EC 2.6.1.1, 2.6.1.57, 2.6.1.27
   2-Oxoglutarate + 5-Hydroxy-L-tryptophan <=> L-Glutamate + 5-Hydroxyindolepyruvate  (cytosol)
   Genes: GJPNBCKF_00475 or GJPNBCKF_01743
   MetaNetX MNXR107675

4. Ethanol:NAD+ oxidoreductase, EC 1.1.1.1
   NAD + Ethanol <=> H+ + NADH + Acetaldehyde  (cytosol)
   Genes: GJPNBCKF_01519 or GJPNBCKF_03868
   KEGG R00754; MetaNetX MNXR95725

5. Glycerol:NAD+ oxidoreductase, EC 1.1.1.1
   NAD + Glycerol <=> H+ + NADH + D-Glyceraldehyde  (cytosol)
   Genes: GJPNBCKF_00207 or GJPNBCKF_01519 or GJPNBCKF_03512 or GJPNBCKF_03868
   KEGG R01036; MetaNetX MNXR95709

6. Retinol:NAD+ oxidoreductase, EC 1.1.1.1
   NAD + Retinol <=> H+ + NADH + Retinal  (cytosol)
   Genes: GJPNBCKF_01519 or GJPNBCKF_02563 or GJPNBCKF_03868
   KEGG R02124; MetaNetX MNXR103439

7. Propane-1,3-diol:NAD+ 1-oxidoreductase, EC 1.1.1.1
   H+ + NADH + Propanal <=> NAD + Optal  (cytosol)
   Genes: GJPNBCKF_00851 or GJPNBCKF_01169 or GJPNBCKF_01519 or GJPNBCKF_03040 or GJPNBCKF_03868
   KEGG R02377; MetaNetX MNXR95727

8. Phenylethylalcohol:NAD+ oxidoreductase, EC 1.1.1.1
   NAD + 2-phenylethanol <=> H+ + NADH + alpha-Tolualdehyde  (cytosol)
   Genes: GJPNBCKF_01519 or GJPNBCKF_03868
   KEGG R02611; MetaNetX MNXR95722

9. 4-Hydroxyphenylethanol:NAD+ oxidoreductase, EC 1.1.1.1
   NAD + Tyrosol <=> H+ + NADH + 4-Hydroxyphenylacetaldehyde  (cytosol)
   Genes: GJPNBCKF_01519 or GJPNBCKF_03868
   KEGG R04304; MetaNetX MNXR108795

10. rxn03282, EC 1.1.1.1
   NAD + 5beta-Cholestane-3alpha,7alpha,26-triol <=> H+ + NADH + 3alpha,7alpha-Dihydroxy-5beta-cholestan-26-al  (cytosol)
   Genes: GJPNBCKF_01519 or GJPNBCKF_03868
   KEGG R04805; MetaNetX MNXR109129

11. 3,4-Dihydroxyphenylethyleneglycol:NAD+ oxidoreductase, EC 1.1.1.1
   NAD + 3,4-Dihydroxyphenylethyleneglycol <=> H+ + NADH + 3,4-Dihydroxymandelaldehyde  (cytosol)
   Genes: GJPNBCKF_01519 or GJPNBCKF_03868
   KEGG R04880; MetaNetX MNXR94833

12. 3-Methylbutanol:NAD(P) oxidoreductase, EC 1.1.1.1
   NAD + Isoamyl alcohol <=> H+ + NADH + 3-Methylbutanal  (cytosol)
   Genes: GJPNBCKF_01519 or GJPNBCKF_03868
   MetaNetX MNXR95720

13. 1-hydroxymethylnaphthalene:NAD+ oxidoreductase, EC 1.1.1.1
   NAD + 1-Naphthalenemethanol <=> H+ + NADH + 1-Naphthaldehyde  (cytosol)
   Genes: GJPNBCKF_01519 or GJPNBCKF_03868
   KEGG R06917; MetaNetX MNXR110642

14. (2-naphthyl)methanol:NAD+ oxidoreductase, EC 1.1.1.1
   NAD + (2-Naphthyl)methanol <=> H+ + NADH + 2-Naphthaldehyde  (cytosol)
   Genes: GJPNBCKF_01519 or GJPNBCKF_03868
   KEGG R06927; MetaNetX MNXR110652

15. Trichloroethanol:NAD+ oxidoreductase, EC 1.1.1.1
   H+ + NADH + Chloral hydrate => H2O + NAD + Trichloroethanol  (cytosol)
   Genes: GJPNBCKF_01519 or GJPNBCKF_03868
   KEGG R07105; MetaNetX MNXR110813

16. alcophosphamide:NAD+ oxidoreductase, EC 1.1.1.1
   H+ + NADH + Aldophosphamide <=> NAD + Alcophosphamide  (cytosol)
   Genes: GJPNBCKF_01519 or GJPNBCKF_03868
   KEGG R08281; MetaNetX MNXR111836

17. 2-phenyl-1,3-propanediol monocarbamate:NAD+ oxidoreductase, EC 1.1.1.1
   NAD + 2-Phenyl-1,3-propanediol monocarbamate <=> H+ + NADH + 3-Carbamoyl-2-phenylpropionaldehyde  (cytosol)
   Genes: GJPNBCKF_01519 or GJPNBCKF_03868
   KEGG R08306; MetaNetX MNXR111858

18. 4-hydroxy-5-phenyltetrahydro-1,3-oxazin-2-one:NAD+ oxidoreductase, EC 1.1.1.1
   NAD + 4-Hydroxy-5-phenyltetrahydro-1,3-oxazin-2-one <=> H+ + NADH + 5-Phenyl-1,3-oxazinane-2,4-dione  (cytosol)
   Genes: GJPNBCKF_01519 or GJPNBCKF_03868
   KEGG R08310; MetaNetX MNXR111862

19. trans-3-Chloro-2-propene-1-ol:NAD+ oxidoreductase, EC 1.1.1.1
   NAD + trans-3-Chloro-2-propene-1-ol <=> H+ + NADH + 3-Chloroallyl aldehyde  (cytosol)
   Genes: GJPNBCKF_01519 or GJPNBCKF_03868
   KEGG R05233; MetaNetX MNXR109409

20. cis-3-Chloro-2-propene-1-ol:NAD+ oxidoreductase, EC 1.1.1.1
   NAD + cis-3-Chloro-2-propene-1-ol <=> H+ + NADH + cis-3-Chloroallyl aldehyde  (cytosol)
   Genes: GJPNBCKF_01519 or GJPNBCKF_03868
   KEGG R05234; MetaNetX MNXR109410

Genes: GJPNBCKF_00475, GJPNBCKF_01743, GJPNBCKF_01519, GJPNBCKF_03868, GJPNBCKF_00207, GJPNBCKF_03512, GJPNBCKF_02563, GJPNBCKF_00851, GJPNBCKF_01169, GJPNBCKF_03040

Subsystem: L-tyrosine degradation III